Reactions with no subsystem in Escherichia coli KTE142
Subsystem of AGORA2 Escherichia coli KTE142, a genome-scale metabolic model of Escherichia coli KTE142, version 2.01. It holds 41 reactions and 19 genes.

1. ATP synthase (four protons for one ATP), periplasmatic
   ADP [cytosol] + 4 H+ [periplasm] + phosphate [cytosol] -> ATP [cytosol] + H2O [cytosol] + 3 H+ [cytosol]

2. cytochrome oxidase bd (ubiquinol-8: 2 protons), periplasmatic
   2 H+ [cytosol] + 0.5 O2 [cytosol] + Ubiquinol-8 [cytosol] -> H2O [cytosol] + 2 H+ [periplasm] + Ubiquinone-8 [cytosol]

3. formate dehydrogenase (quinone-8: 2 protons), periplasmatic
   Formate [cytosol] + 3 H+ [cytosol] + Ubiquinone-8 [cytosol] -> CO2 [cytosol] + 2 H+ [periplasm] + Ubiquinol-8 [cytosol]

4. FMNH2-dependent monooxygenase, EC 1.14.14.5
   Reduced FMN + Isethionic acid + O2 -> FMN + glycolaldehyde + H2O + H+ + Sulfite  (cytosol)
   Genes: WP_000055996.1 or A1YU_RS20485

5. FMNH2-dependent monooxygenase (methanesulfonate), EC 1.14.14.34, 1.14.14.5, 1.14.14.
   Reduced FMN + methanesulfonate + O2 -> formaldehyde + FMN + H2O + H+ + Sulfite  (cytosol)
   Genes: WP_000055996.1 or A1YU_RS20485

6. FMNH2-dependent monooxygenase (ethanesulfonate)
   ethanesulfonate + Reduced FMN + O2 -> Acetaldehyde + FMN + H2O + H+ + Sulfite  (cytosol)
   Genes: A1YU_RS20485 or WP_000055996.1

7. FMNH2-dependent monooxygenase (butanesulfonate), EC 1.14.14.5
   butanesulfonate + Reduced FMN + O2 -> Butanal + FMN + H2O + H+ + Sulfite  (cytosol)
   Genes: A1YU_RS20485 or WP_000055996.1

8. FMN-dependent monooxygenase (hexanesulfonate)
   Reduced FMN + hexanesulfonate + O2 -> FMN + H2O + H+ + hexanal + Sulfite  (cytosol)
   Genes: A1YU_RS20485 or WP_000055996.1

9. FMNH2-dependent monooxygenase (sulfoacetate)
   Reduced FMN + O2 + sulfoacetate -> FMN + glyoxylate + H2O + H+ + Sulfite  (cytosol)
   Genes: A1YU_RS20485 or WP_000055996.1

10. Fe2 NAD oxidoreductase
   2 Fe2+ + H+ + NAD+ <-> 2 Fe3+ + NADH  (cytosol)
   Genes: A1YU_RS21110

11. bio1
   0.0030965 10-Formyltetrahydrofolate + 0.0030965 2-Demethylmenaquinone 8 + 0.0030965 5-Methyltetrahydrofolate + 0.0030965 acyl carrier protein + 0.025011 Peptidoglycan polymer (n subunits) + 0.0030965 Adenosylcobalamin + 0.42793 L-alanine + 0.0030965 S-Adenosyl-L-methionine + 0.2467 L-arginine + 0.20083 L-asparagine + 0.20083 L-aspartate + 40.1102 ATP + 0.0030965 calcium(2+) + 0.0030965 Chloride + 0.010648 cardiolipin (tetraoctadecanoyl, n-C18:0) + 0.010648 cardiolipin (14-methyl-hexadecanoyl, anteiso-C17) + 0.010648 cardiolipin (15-methyl-hexadecanoyl, iso-C17) + 0.0030965 CoA + 0.0030965 Co2+ + 0.025011 core oligosaccharide lipid A + 0.084104 CTP + 0.0030965 Cu2+ + 0.076147 L-cysteine + 0.015604 dATP + 0.016437 dCTP + 0.016437 dGTP + DNA replication + 0.02504 dTDP-L-rhamnose + 0.015604 dTTP + 0.0030965 FAD + 0.0030965 Fe2+ + 0.0030965 Fe3+ + 0.21909 L-glutamine + 0.21909 L-glutamate + 0.50987 Glycine + 0.0030965 Reduced glutathione + 0.13541 GTP + 35.5403 H2O + 0.079264 L-histidine + 0.2418 L-isoleucine + 0.0030965 potassium + 0.02504 KDO(2)-lipid IV(A) with laurate + 0.37539 L-leucine + 0.28544 L-lysine + 0.1278 L-methionine + 0.0030965 magnesium + 0.0030965 Mn2+ + 0.0030965 Menaquinone 8 + 0.0030965 NAD+ + 0.0030965 NADP+ + 0.010648 phosphatidylethanolamine (dioctadecanoyl, n-C18:0) + 0.010648 Phosphatidylethanolamine (14-methyl-hexadecanoyl, anteiso-C17) + 0.010648 Phosphatidylethanolamine (15-methyl-hexadecanoyl, iso-C17) + 0.010648 Phosphatidylglycerol (dioctadecanoyl, n-C18:0) + 0.010648 Phosphatidylglycerol (14-methyl-hexadecanoyl, anteiso-C17) + 0.010648 Phosphatidylglycerol (15-methyl-hexadecanoyl, iso-C17) + 0.15452 L-phenylalanine + 0.0030965 Protoheme + 0.18435 L-proline + Protein biosynthesis + 0.0030965 Putrescine + 0.0030965 Pyridoxal 5-phosphate + 0.0030965 Ubiquinone-8 + 0.0030965 Riboflavin + RNA transcription + 0.17946 L-serine + 0.0030965 Siroheme + 0.0030965 sulfate + 0.0030965 Spermidine + 0.0030965 5,6,7,8-Tetrahydrofolate + 0.0030965 Thiamine diphosphate + 0.21107 L-threonine + 0.047202 L-tryptophan + 0.12068 L-tyrosine + 0.025011 Undecaprenyl diphosphate + 0.090832 UTP + 0.35223 L-valine + 0.0030965 Zinc -> 0.025011 Peptidoglycan polymer (n-1 subunits) + 40 ADP + 0.0030965 apoprotein + Produced biomass + 0.0030965 Cobinamide + 0.0030965 5,6-Dimethylbenzimidazole + 40 H+ + 39.9969 phosphate + 0.4846 Diphosphate  (cytosol)

12. flavin reductase (NAD), EC 1.5.1.36, 1.5.1.41
   H+ + NADH + Riboflavin -> NAD+ + Reduced riboflavin  (cytosol)
   Genes: A1YU_RS00315

13. frdo, EC 1.18.1.2
   Reduced ferredoxin + NADP+ -> Oxidized ferredoxin + H+ + NADPH  (cytosol)
   Genes: WP_000796320.1 or A1YU_RS05285 or WP_001287031.1

14. hydrogen:ferredoxin oxidoreductase, EC 1.12.7.2
   Reduced ferredoxin -> Oxidized ferredoxin + Hydrogen  (cytosol)

15. hydrogenase (ubiquinone-8: 2 protons), periplasmatic
   Hydrogen [cytosol] + 2 H+ [cytosol] + Ubiquinone-8 [cytosol] -> 2 H+ [periplasm] + Ubiquinol-8 [cytosol]

16. Hydrogenase (menaquinone8: 2 protons), periplasmatic
   Hydrogen [cytosol] + 2 H+ [cytosol] + Menaquinone 8 [cytosol] -> 2 H+ [periplasm] + Menaquinol 8 [cytosol]

17. Cytochrome oxidase, proton pump (Menaquinol), periplasmatic
   4 H+ [cytosol] + Menaquinol 8 [cytosol] + 0.5 O2 [cytosol] -> H2O [cytosol] + 4 H+ [periplasm] + Menaquinone 8 [cytosol]

18. NADH dehydrogenase (menaquinone-8 & 0 protons), EC 1.6.5.3
   H+ + Menaquinone 8 + NADH -> Menaquinol 8 + NAD+  (cytosol)
   Genes: A1YU_RS19630 or WP_000211045.1

19. cytochrome oxidase bd (menaquinol-8: 2 protons), periplasmatic
   2 H+ [cytosol] + Menaquinol 8 [cytosol] + 0.5 O2 [cytosol] -> H2O [cytosol] + 2 H+ [periplasm] + Menaquinone 8 [cytosol]

20. Dimethyl sulfoxide reductase (Menaquinol 8), EC 1.8.5.3
   Dimethyl sulfoxide + Menaquinol 8 -> Dimethyl sulfide + H2O + Menaquinone 8  (cytosol)
   Genes: A1YU_RS20695 and A1YU_RS20690 and A1YU_RS20685

21. Dimethyl sulfoxide reductase (Menaquinol), periplasmatic
   Dimethyl sulfoxide [periplasm] + Menaquinol 8 [cytosol] -> Dimethyl sulfide [periplasm] + H2O [periplasm] + Menaquinone 8 [cytosol]

22. Ammonia-forming cytochrome c nitrite reductase, periplasmic (Menaquinol), periplasmatic
   2 H+ [periplasm] + 3 Menaquinol 8 [cytosol] + Nitrite [periplasm] -> 2 H2O [periplasm] + 3 Menaquinone 8 [cytosol] + Ammonium [periplasm]

23. Nitrate reductase (Menaquinol-8), periplasmatic
   2 H+ [cytosol] + Menaquinol 8 [cytosol] + Nitrate [cytosol] -> H2O [cytosol] + 2 H+ [periplasm] + Menaquinone 8 [cytosol] + Nitrite [cytosol]

24. nitrite Reductase (NADH), EC 1.7.1.15
   5 H+ + 3 NADH + Nitrite -> 2 H2O + 3 NAD+ + Ammonium  (cytosol)
   Genes: 1182722.3.2750_50.peg

25. Nitrite reductase (NADP), EC 1.7.1.4
   5 H+ + 3 NADPH + Nitrite -> 2 H2O + 3 NADP+ + Ammonium  (cytosol)
   Genes: 1182722.3.2750_50.peg

26. Cytochrome c nitrite reductase, EC 1.7.2.2
   6 Ferricytochrome c + 2 H2O + Ammonium <-> 6 Ferrocytochrome C + 8 H+ + Nitrite  (cytosol)
   Genes: A1YU_RS04540

27. Respiratory nitrate reductase, periplasmic (Menaquinol), periplasmatic
   Menaquinol 8 [cytosol] + Nitrate [periplasm] -> H2O [periplasm] + Menaquinone 8 [cytosol] + Nitrite [periplasm]

28. Ammonia-forming cytochrome c nitrite reductase, periplasmic (Ubiquinol), periplasmatic
   2 H+ [periplasm] + Nitrite [periplasm] + 3 Ubiquinol-8 [cytosol] -> 2 H2O [periplasm] + Ammonium [periplasm] + 3 Ubiquinone-8 [cytosol]

29. Trimethylamine N-oxide reductase (menaquinol 8), EC 1.6.6.9
   H+ + Menaquinol 8 + Trimethylamine N-oxide -> H2O + Menaquinone 8 + trimethylamine  (cytosol)
   Genes: A1YU_RS20690 and A1YU_RS20685 and A1YU_RS20695

30. Trimethylamine N-oxide reductase menaquinol 8 (extracellular) irreversible, periplasmatic
   H+ [periplasm] + Menaquinol 8 [cytosol] + Trimethylamine N-oxide [periplasm] -> H2O [periplasm] + Menaquinone 8 [cytosol] + trimethylamine [periplasm]

31. Trimethylamine N-oxide reductase demethylmenaquinol 8 (extracellular), periplasmatic
   2-Demethylmenaquinol 8 [cytosol] + H+ [periplasm] + Trimethylamine N-oxide [periplasm] <-> 2-Demethylmenaquinone 8 [cytosol] + H2O [periplasm] + trimethylamine [periplasm]

32. Hydrogenase (Demethylmenaquinone-8: 2 protons), EC 1.12.99.6
   2-Demethylmenaquinone 8 + Hydrogen -> 2-Demethylmenaquinol 8  (cytosol)
   Genes: (A1YU_RS10095 or A1YU_RS20300) and (A1YU_RS20295 or A1YU_RS10110)

33. Dimethyl sulfoxide reductase (Demethylmenaquinol 8), EC 1.8.5.3
   2-Demethylmenaquinol 8 + Dimethyl sulfoxide -> 2-Demethylmenaquinone 8 + Dimethyl sulfide + H2O  (cytosol)
   Genes: A1YU_RS20685 and A1YU_RS20690 and A1YU_RS20695

34. NADH dehydrogenase (demethylmenaquinone-8 & 0 protons), EC 1.6.5.3
   2-Demethylmenaquinone 8 + H+ + NADH -> 2-Demethylmenaquinol 8 + NAD+  (cytosol)
   Genes: A1YU_RS19630 or WP_000211045.1

35. Dimethyl sulfoxide reductase (2-demethylmenaquinone), periplasmatic
   2-Demethylmenaquinol 8 [cytosol] + Dimethyl sulfoxide [periplasm] -> 2-Demethylmenaquinone 8 [cytosol] + Dimethyl sulfide [periplasm] + H2O [periplasm]

36. Trimethylamine N-oxide reductase (demethylmenaquinol 8), EC 1.6.6.9
   2-Demethylmenaquinol 8 + H+ + Trimethylamine N-oxide -> 2-Demethylmenaquinone 8 + H2O + trimethylamine  (cytosol)
   Genes: A1YU_RS20695 and A1YU_RS20690 and A1YU_RS20685

37. NADH dehydrogenase (ubiquinone-8 ), EC 1.6.5.3
   H+ + NADH + Ubiquinone-8 -> NAD+ + Ubiquinol-8  (cytosol)
   Genes: A1YU_RS19630 or WP_000211045.1

38. NADH dehydrogenase (ubiquinone-8 & 3.5 protons), periplasmatic
   4.5 H+ [cytosol] + NADH [cytosol] + Ubiquinone-8 [cytosol] -> 3.5 H+ [periplasm] + NAD+ [cytosol] + Ubiquinol-8 [cytosol]

39. Nitrate reductase (Ubiquinol-8), periplasmatic
   2 H+ [cytosol] + Nitrate [cytosol] + Ubiquinol-8 [cytosol] -> H2O [cytosol] + 2 H+ [periplasm] + Nitrite [cytosol] + Ubiquinone-8 [cytosol]

40. Respiratory nitrate reductase, periplasmic (Ubiquinol), periplasmatic
   Nitrate [periplasm] + Ubiquinol-8 [cytosol] -> H2O [periplasm] + Nitrite [periplasm] + Ubiquinone-8 [cytosol]

41. sn-glycerol 3-phosphate:quinone oxidoreductase
   Glycerol 3-phosphate + Chinone <-> Dihydroxyacetone phosphate + Hydroquinone  (cytosol)
   Genes: WP_000448139.1

Genes: A1YU_RS20695, A1YU_RS20690, A1YU_RS20685, WP_000055996.1, A1YU_RS20485, A1YU_RS21110, A1YU_RS00315, WP_000796320.1, A1YU_RS05285, WP_001287031.1, A1YU_RS10095, A1YU_RS20300, A1YU_RS20295, A1YU_RS10110, A1YU_RS19630, WP_000211045.1, 1182722.3.2750_50.peg, A1YU_RS04540, WP_000448139.1